Pathway: Monobactam biosynthesis - Corynebacterium pseudotuberculosis P54B96
KEGG pathway cpp00261
Organism: Corynebacterium pseudotuberculosis P54B96 (Prokaryotes > Bacteria > Actinomycetota > Corynebacterium)
Derived from the reference map by orthology, which does not show that the pathway is active here.
Class: Metabolism > Biosynthesis of other secondary metabolites

Reactions
- L-Aspartate => 4-Phospho-L-aspartate. ATP + L-Aspartate <=> ADP + 4-Phospho-L-aspartate (R00480, EC 2.7.2.4). Catalysed by aspartate kinase: lysC (CpP54B96_0174).
- Pyruvate + L-Aspartate 4-semialdehyde => (2S,4S)-4-Hydroxy-2,3,4,5-tetrahydrodipicolinate. L-Aspartate 4-semialdehyde + Pyruvate <=> (2S,4S)-4-Hydroxy-2,3,4,5-tetrahydrodipicolinate + H2O (R10147, EC 4.3.3.7). Catalysed by 4-hydroxy-tetrahydrodipicolinate synthase: dapA (CpP54B96_1287), dapA1 (CpP54B96_1664), nanL (CpP54B96_2102).
- (2S,4S)-4-Hydroxy-2,3,4,5-tetrahydrodipicolinate => 2,3,4,5-Tetrahydrodipicolinate. 2,3,4,5-Tetrahydrodipicolinate + NAD+ + H2O <=> (2S,4S)-4-Hydroxy-2,3,4,5-tetrahydrodipicolinate + NADH + H+ (R04198, EC 1.17.1.8). Catalysed by 4-hydroxy-tetrahydrodipicolinate reductase: dapB (CpP54B96_1289).
- (2S,4S)-4-Hydroxy-2,3,4,5-tetrahydrodipicolinate => 2,3,4,5-Tetrahydrodipicolinate. 2,3,4,5-Tetrahydrodipicolinate + NADP+ + H2O <=> (2S,4S)-4-Hydroxy-2,3,4,5-tetrahydrodipicolinate + NADPH + H+ (R04199, EC 1.17.1.8). Catalysed by 4-hydroxy-tetrahydrodipicolinate reductase: dapB.

Other genes on the map
- asd (CpP54B96_0176): Aspartate-semialdehyde dehydrogenase [K00133; EC 1.2.1.11]
